Phenylalanine, tyrosine and tryptophan biosynthesis in Mycobacterium parascrofulaceum ATCC BAA-614
Subsystem of 525368.3 (emmamglass/ProbioticsAndWomensHealth), a genome-scale metabolic model of Mycobacterium parascrofulaceum ATCC BAA-614. It holds 17 reactions and 22 genes.
The model file names no subsystems; reactions are grouped by the subsystem or pathway that their identifiers have in BiGG, VMH, KEGG or MetaCyc, so a group may be only a fragment of its pathway.
Gene identifiers with a prefix, such as sacg:FDZ84_20980, appear to be sequence matches in KEGG and can belong to other species.

reaction | equation | compartment | EC | gene rule | PMID
Dahpsyn-Rxn.N | Phosphoenolpyruvate + D-Erythrose4-phosphate + H2O => DAHP + Phosphate | cytosol | 2.5.1.54, 4.1.2.15 | sacg:FDZ84_20980 or mpa:MAP_1916c | -
3-Dehydroquinate-Synthase-Rxn.D | DAHP => Phosphate + 5-Dehydroquinate | cytosol | 4.2.3.4 | mchi:AN480_17080 | -
3-DEHYDROQUINATE-DEHYDRATASE-RXN | 5-Dehydroquinate <=> H2O + 3-Dehydroshikimate | cytosol | 4.2.1.10 | mfj:MFLOJ_12430 | -
Shikimate 5-Dehydrogenase | Shikimate + NADP <=> 3-Dehydroshikimate + NADPH + H+ | cytosol | 1.1.1.25, 1.1.1.282 | mhad:B586_13740 | -
L-Arogenate hydro-lyase (decarboxylating) | Pretyrosine + H+ => H2O + CO2 + L-Phenylalanine | cytosol | 4.2.1.51, 4.2.1.91 | mchi:AN480_01005 or alq:C7Y71_000395 or dts:BI380_21050 or rhz:RHPLAN_60260 or cun:Cul210932_2191 | -
1-(2-Carboxyphenylamino)-1-deoxy-D-ribulose-5-phosphate | 1-(2-carboxyphenylamino)-1-deoxyribulose 5-phosphate + H+ => H2O + CO2 + Indoleglycerol phosphate | cytosol | 4.1.1.48 | mchi:AN480_15715 | -
(1S,2R)-1-C-(Indol-3-Yl)Glycerol 3-Phosphate D-Glyceraldehyde-3-Phosphate-Lyase | Indoleglycerol phosphate <=> indol + Glyceraldehyde3-phosphate | cytosol | 4.1.2.8, 4.2.1.20 | mit:OCO_30150 or mshg:MSG_02271 | -
L-Serine hydro-lyase (adding indoleglycerol-phosphate) | L-Serine + indol => L-Tryptophan + H2O | cytosol | 4.2.1.122, 4.2.1.20 | mit:OCO_30150 or mshg:MSG_02271 | -
ATP:shikimate 3-phosphotransferase | ATP + Shikimate <=> ADP + H+ + 3-phosphoshikimate | cytosol | 2.7.1.71 | mkn:MKAN_26455 | -
3-Phosphoshikimate 1-Carboxyvinyltransferase | 3-phosphoshikimate + Phosphoenolpyruvate => Phosphate + 5-O--1-Carboxyvinyl-3-phosphoshikimate | cytosol | 2.5.1.19 | mpa:MAP_3334 | -
Chorismate Synthase | 5-O--1-Carboxyvinyl-3-phosphoshikimate => Chorismate + Phosphate | cytosol | 4.2.3.5 | mmal:CKJ54_15180 | -
Chorismate Mutase | Chorismate => Prephenate | cytosol | 5.4.99.5 | mmal:CKJ54_04660 or mchi:AN480_13945 | -
Prephenate Dehydrogenase | NAD + Prephenate => p-hydroxyphenylpyruvate + NADH + CO2 | cytosol | 1.3.1.12 | mmal:CKJ54_01330 | -
Prephenate Dehydratase | H+ + Prephenate => H2O + CO2 + Phenylpyruvate | cytosol | 4.2.1.51, 4.2.1.91 | mchi:AN480_01005 or alq:C7Y71_000395 or dts:BI380_21050 or rhz:RHPLAN_60260 or cun:Cul210932_2191 | -
ANS | L-Glutamine + Chorismate => Pyruvate + L-Glutamate + H+ + Anthranilate | cytosol | 4.1.3.27 | sen:SACE_5354 or mit:OCO_30190 | -
ANPRT | Anthranilate + PRPP => N-5-phosphoribosyl-anthranilate + PPi + H+ | cytosol | 2.4.2.18 | daa:AKL17_1428 | -
Chorismate Pyruvate-Lyase (Amino-Accepting; Anthranilate-Forming) | NH3 + Chorismate => H2O + Pyruvate + H+ + Anthranilate | cytosol | 4.1.3.27 | sen:SACE_5354 or mit:OCO_30190 | -

Genes: sacg:FDZ84_20980, mpa:MAP_1916c, mmal:CKJ54_15180, mhad:B586_13740, mmal:CKJ54_04660, mchi:AN480_13945, mfj:MFLOJ_12430, sen:SACE_5354, mit:OCO_30190, mmal:CKJ54_01330, mpa:MAP_3334, mchi:AN480_01005, alq:C7Y71_000395, dts:BI380_21050, rhz:RHPLAN_60260, cun:Cul210932_2191, mit:OCO_30150, mshg:MSG_02271, daa:AKL17_1428, mchi:AN480_15715, mkn:MKAN_26455, mchi:AN480_17080